One subsystem of Path2Models BMID000000141223, a genome-scale metabolic model of Xenorhabdus nematophila (strain ATCC 19061 / DSM 3370 / LMG 1036 / NCIB 9965 / AN6): 25 reactions and 30 genes.
The model assigns no subsystems; reactions are grouped by the KEGG pathway of their KEGG reaction, so a group may be only a fragment of its pathway. Arrows are two-way because the pipeline did not curate directions.

- H(+) + CMP + 3-sn-phosphatidyl-L-serine <-> a CDP-diacylglycerol + L-serine in the intracellular. CDP-diacylglycerol:L-serine 3-phosphatidyltransferase (EC 2.7.8.8), encoded by pssA or MetaCyc_GHY4_1297_MONOMER.
- H(+) + diphosphate(3-) + a CDP-diacylglycerol <-> H(+) + a 1,2-diacylglycerol-3-phosphate + CTP(3-) in the intracellular. CTP:phosphatidate cytidyltransferase (EC 2.7.7.41), encoded by cdsA or MetaCyc_GHY4_3977_MONOMER.
- a 1,2-diacylglycerol-3-phosphate + CoA <-> 1-acyl-sn-glycerol 3-phosphate + acyl-CoA in the intracellular. acyl-CoA:1-acyl-sn-glycerol-3-phosphate 2-O-acyltransferase (EC 2.3.1.51), encoded by XNC1_RS17230 or MetaCyc_GHY4_4051_MONOMER.
- CoA + 1-acyl-sn-glycerol 3-phosphate <-> acyl-CoA + sn-glycerol 3-phosphate(2-) in the intracellular. acyl-CoA:sn-glycerol-3-phosphate 1-O-acyltransferase (EC 2.3.1.15), encoded by plsX or plsB or plsY or MetaCyc_GHY4_3911_MONOMER.
- H2O + sn-glycero-3-phosphoethanolamine zwitterion <-> H(+) + ethanolamine + sn-glycerol 3-phosphate(2-) in the intracellular. sn-Glycero-3-phosphoethanolamine glycerophosphohydrolase (EC 3.1.4.2, 3.1.4.46), encoded by glpQ.
- ethanolamine + 3-sn-phosphatidyl-L-serine <-> sn-glycero-3-phosphoethanolamine zwitterion + L-serine in the intracellular. L-1-phosphatidylethanolamine:L-serine phosphatidyltransferase (EC 2.7.8.29), encoded by asd.
- H2O + 1-acyl-sn-glycero-3-phosphoethanolamine <-> H(+) + sn-glycero-3-phosphoethanolamine zwitterion + fatty acid anion in the intracellular. 1-Acyl-sn-glycero-3-phosphoethanolamine aldehydohydrolase (EC 3.1.1.5), encoded by pldB.
- H2O + 2-acyl-sn-glycero-3-phosphoethanolamine <-> sn-glycero-3-phosphoethanolamine zwitterion + fatty acid anion in the intracellular. L-2-Lysophosphatidylethanolamine aldehydohydrolase (EC 3.1.1.5), encoded by pldB.
- H2O + 2-acylglycerophosphocholine <-> H(+) + L-alpha-glycerophosphocholine + fatty acid anion in the intracellular. R02744 (EC 3.1.1.5), encoded by pldB or MetaCyc_GHY4_429_MONOMER or MetaCyc_GHY4_932_MONOMER.
- H2O + 1-acylglycerophosphocholine <-> L-alpha-glycerophosphocholine + fatty acid anion in the intracellular. 1-Acyl-sn-glycero-3-phosphocholine acylhydrolase (EC 3.1.1.4, 3.1.1.5), encoded by pldB.
- H(+) + 2-acylglycerophosphocholine + fatty acid anion <-> H(+) + a 1,2-diacyl-sn-glycero-3-phosphocholine + H2O in the intracellular. Phosphatidylcholine 1-acylhydrolase (EC 3.1.1.32), encoded by MetaCyc_GHY4_3258_MONOMER.
- H2O + sn-glycero-3-phosphoethanolamine zwitterion <-> H(+) + fatty acid anion + 2-acyl-sn-glycero-3-phosphoethanolamine in the intracellular. Phosphatidylethanolamine 1-acylhydrolase (EC 3.1.1.32), encoded by MetaCyc_GHY4_3258_MONOMER.
- 2-acyl-sn-glycero-3-phosphoethanolamine + acyl-[acyl-carrier protein] <-> sn-glycero-3-phosphoethanolamine zwitterion + holo-[acyl-carrier protein] in the intracellular. 2-Acyl-sn-glycero-3-phosphoethanolamine O-acyltransferase (EC 2.3.1.40), encoded by aas or MetaCyc_GHY4_1258_MONOMER.
- H(+) + 3-sn-phosphatidyl-L-serine <-> CO(2) + sn-glycero-3-phosphoethanolamine zwitterion in the intracellular. Phsophatidyl-L-serine carboxy-lyase (EC 4.1.1.65), encoded by asd or MetaCyc_GHY4_437_MONOMER.
- H2O + L-alpha-glycerophosphocholine <-> H(+) + sn-glycerol 3-phosphate(2-) + choline in the intracellular. sn-Glycero-3-phosphocholine glycerophosphohydrolase (EC 3.1.4.2, 3.1.4.46), encoded by glpQ.
- H(+) + NADH(2-) + glycerone phosphate <-> sn-glycerol 3-phosphate(2-) + NAD(+) in the intracellular. sn-Glycerol-3-phosphate:NAD+ 2-oxidoreductase (EC 1.1.1.261, 1.1.1.8, 1.1.1.94), encoded by gpsA.
- H(+) + NADPH + glycerone phosphate <-> NADP(+) + sn-glycerol 3-phosphate(2-) in the intracellular. sn-Glycerol-3-phosphate:NADP+ 2-oxidoreductase (EC 1.1.1.261, 1.1.1.94), encoded by gpsA or MetaCyc_GHY4_139_MONOMER.
- H(+) + sn-glycerol 3-phosphate(2-) + FAD <-> H(+) + FADH2 + glycerone phosphate in the intracellular. sn-Glycerol-3-phosphate:(acceptor) 2-oxidoreductase (EC 1.1.5.3, 1.1.99.5), encoded by glpD.
- H2O + 3-(3-sn-phosphatidyl)-sn-glycerol 1-phosphate <-> sn-glycerol 3-phosphate(2-) + phosphate in the intracellular. Phosphatidylglycerophosphate phosphohydrolase (EC 3.1.3.27), encoded by pgpA or MetaCyc_GHY4_774_MONOMER.
- H(+) + CMP + 3-(3-sn-phosphatidyl)-sn-glycerol 1-phosphate <-> a CDP-diacylglycerol + sn-glycerol 3-phosphate(2-) in the intracellular. CDP-diacylglycerol:sn-glycerol-3-phosphate 3-phosphatidyltransferase (EC 2.7.8.5), encoded by pgsA or MetaCyc_GHY4_2582_MONOMER.
- H(+) + CMP + a cardiolipin <-> a CDP-diacylglycerol + sn-glycerol 3-phosphate(2-) in the intracellular. CDP-diacylglycerol:phosphatidylglycerol 3-phosphatidyltransferase (EC 2.7.8.-, 2.7.8.5), encoded by cls or MetaCyc_GHY4_2446_MONOMER.
- alditol + a cardiolipin <-> 2 sn-glycerol 3-phosphate(2-) in the intracellular. R07390 (EC 2.7.8.-), encoded by cls or MetaCyc_GHY4_2446_MONOMER.
- H(+) + a 1,2-diacylglycerol-3-phosphate + ADP <-> ATP + 1,2-diacyl-sn-glycerol in the intracellular. ATP:1,2-diacylglycerol 3-phosphotransferase (EC 2.7.1.107), encoded by XNC1_RS16600 or MetaCyc_GHY4_3910_MONOMER.
- 1,2-diacyl-sn-glycerol + phosphate <-> a 1,2-diacylglycerol-3-phosphate + H2O in the intracellular. 1,2-diacyl-sn-glycerol 3-phosphate phosphohydrolase (EC 3.1.3.4, 3.1.3.81), encoded by XNC1_RS16600.
- H(+) + a 1,2-diacylglycerol-3-phosphate + CDP <-> 1,2-diacyl-sn-glycerol + CTP(3-) in the intracellular. CTP:1,2-diacyl-sn-glycerol 3-phosphotransferase (EC 2.7.1.174), encoded by XNC1_RS16600.

Subsystem: Glycerophospholipid metabolism